A KEGG organism pathway
Organism: Paucilactobacillus oligofermentans (Prokaryotes > Bacteria > Bacilli > Paucilactobacillus)
Projected from a reference pathway through KEGG orthologs, so not all of it need apply to this organism.

Reaction sequence 1:
1) beta-D-Glucose 6-phosphate => D-Glucono-1,5-lactone 6-phosphate. beta-D-Glucose 6-phosphate + NADP+ <=> D-Glucono-1,5-lactone 6-phosphate + NADPH + H+ (R02736, EC 1.1.1.363, 1.1.1.49). Catalysed by glucose-6-phosphate 1-dehydrogenase: zwf (LACOL_0233). Alternatively: beta-D-Glucose 6-phosphate + NAD+ <=> D-Glucono-1,5-lactone 6-phosphate + NADH + H+ (R10907, EC 1.1.1.363). Catalysed by glucose-6-phosphate 1-dehydrogenase: zwf.
2) D-Glucono-1,5-lactone 6-phosphate => 6-Phospho-D-gluconate. D-Glucono-1,5-lactone 6-phosphate + H2O <=> 6-Phospho-D-gluconate (R02035, EC 3.1.1.31). Catalysed by 6-phosphogluconolactonase: pgl (LACOL_1199).
3) 6-Phospho-D-gluconate => D-Ribulose 5-phosphate. 6-Phospho-D-gluconate + NADP+ <=> D-Ribulose 5-phosphate + CO2 + NADPH + H+ (R01528, EC 1.1.1.44). Catalysed by 6-phosphogluconate dehydrogenase: gnd (LACOL_0230), yqeC (LACOL_0240). Alternatively: 6-Phospho-D-gluconate + NAD+ <=> D-Ribulose 5-phosphate + CO2 + NADH + H+ (R10221, EC 1.1.1.343). Catalysed by 6-phosphogluconate dehydrogenase: gnd, yqeC.
4) D-Ribulose 5-phosphate <=> D-Xylulose 5-phosphate (R01529, EC 5.1.3.1). Catalysed by ribulose-phosphate 3-epimerase: rpe (LACOL_0871).
5) From the product of step 3: D-Ribulose 5-phosphate <=> D-Ribose 5-phosphate. D-Ribose 5-phosphate <=> D-Ribulose 5-phosphate (R01056, EC 5.3.1.6). Catalysed by ribose 5-phosphate isomerase A: rpiA1 (LACOL_0443), rpiA2 (LACOL_0619).
6) D-Ribose 5-phosphate + D-Xylulose 5-phosphate <=> Sedoheptulose 7-phosphate + D-Glyceraldehyde 3-phosphate. Sedoheptulose 7-phosphate + D-Glyceraldehyde 3-phosphate <=> D-Ribose 5-phosphate + D-Xylulose 5-phosphate (R01641, EC 2.2.1.1). Catalysed by transketolase: tkt (LACOL_0637).
7) Sedoheptulose 7-phosphate + D-Glyceraldehyde 3-phosphate <=> D-Erythrose 4-phosphate + D-Fructose 6-phosphate (R08575, EC 2.2.1.2). Catalysed by transaldolase: tal2 (LACOL_0967).
8) D-Erythrose 4-phosphate + D-Xylulose 5-phosphate <=> D-Fructose 6-phosphate + D-Glyceraldehyde 3-phosphate. D-Fructose 6-phosphate + D-Glyceraldehyde 3-phosphate <=> D-Erythrose 4-phosphate + D-Xylulose 5-phosphate (R01067, EC 2.2.1.1). Catalysed by transketolase: tkt.
9) D-Fructose 6-phosphate <=> alpha-D-Glucose 6-phosphate. alpha-D-Glucose 6-phosphate <=> D-Fructose 6-phosphate (R13199, EC 5.3.1.9). Catalysed by glucose-6-phosphate isomerase: pgi (LACOL_1335).
10) alpha-D-Glucose 6-phosphate <=> beta-D-Glucose 6-phosphate (R02739, EC 5.3.1.9). Catalysed by glucose-6-phosphate isomerase: pgi.

Reaction sequence 2:
1) Glycerone phosphate <=> D-Glyceraldehyde 3-phosphate. D-Glyceraldehyde 3-phosphate <=> Glycerone phosphate (R01015, EC 5.3.1.1). Catalysed by triosephosphate isomerase (TIM): LACOL_1370.
2) D-Glyceraldehyde 3-phosphate <=> 3-Phospho-D-glyceroyl phosphate. D-Glyceraldehyde 3-phosphate + Orthophosphate + NAD+ <=> 3-Phospho-D-glyceroyl phosphate + NADH + H+ (R01061, EC 1.2.1.12). Catalysed by glyceraldehyde 3-phosphate dehydrogenase (phosphorylating): LACOL_1372.
3) 3-Phospho-D-glyceroyl phosphate <=> 3-Phospho-D-glycerate. ATP + 3-Phospho-D-glycerate <=> ADP + 3-Phospho-D-glyceroyl phosphate (R01512, EC 2.7.2.3). Catalysed by phosphoglycerate kinase: LACOL_1371.
4) 3-Phospho-D-glycerate <=> 2-Phospho-D-glycerate. 2-Phospho-D-glycerate <=> 3-Phospho-D-glycerate (R01518, EC 5.4.2.11). Catalysed by 2,3-bisphosphoglycerate-dependent phosphoglycerate mutase: gpmA3 (LACOL_1447), gpmA4 (LACOL_1583).
5) 2-Phospho-D-glycerate <=> Phosphoenolpyruvate. 2-Phospho-D-glycerate <=> Phosphoenolpyruvate + H2O (R00658, EC 4.2.1.11). Catalysed by enolase 1/2/3: LACOL_1368.
6) Phosphoenolpyruvate => Pyruvate. ATP + Pyruvate <=> ADP + Phosphoenolpyruvate (R00200, EC 2.7.1.40). Catalysed by pyruvate kinase: LACOL_0966.

Reaction sequence 3:
1) L-Serine => O-Acetyl-L-serine. L-Serine + Acetyl-CoA <=> O-Acetyl-L-serine + CoA (R00586, EC 2.3.1.30). Catalysed by serine O-acetyltransferase: LACOL_1548.
2) O-Acetyl-L-serine + Hydrogen sulfide => L-Cysteine. O-Acetyl-L-serine + Hydrogen sulfide <=> L-Cysteine + Acetate (R00897, EC 2.5.1.47). Catalysed by cysteine synthase: cysK (LACOL_1550).

Reaction sequence 4:
1) Acetyl-CoA <=> Acetyl phosphate. Acetyl-CoA + Orthophosphate <=> CoA + Acetyl phosphate (R00230, EC 2.3.1.8). Catalysed by phosphate acetyltransferase: pta (LACOL_1361).
2) Acetyl phosphate <=> Acetate. ATP + Acetate <=> ADP + Acetyl phosphate (R00315, EC 2.7.2.1). Catalysed by acetate kinase: ackA (LACOL_1217).

Reaction sequence 5 (genes listed for only part of it):
1) 3-Phospho-D-glycerate => 3-Phosphonooxypyruvate. 3-Phospho-D-glycerate + NAD+ <=> 3-Phosphonooxypyruvate + NADH + H+ (R01513, EC 1.1.1.95). Catalysed by D-3-phosphoglycerate dehydrogenase / 2-oxoglutarate reductase: LACOL_0351, gyaR (LACOL_1487).
2) 3-Phosphonooxypyruvate => O-Phospho-L-serine. O-Phospho-L-serine + 2-Oxoglutarate <=> 3-Phosphonooxypyruvate + L-Glutamate (R04173, EC 2.6.1.52). Catalysed by phosphoserine aminotransferase: LACOL_0350.
3) O-Phospho-L-serine => L-Serine. Reaction R00582. No gene is listed for this step.

Further reactions:
* Acetyl-CoA => Malonyl-CoA. ATP + Acetyl-CoA + HCO3- <=> ADP + Orthophosphate + Malonyl-CoA (R00742, EC 6.4.1.2). Catalysed by acetyl-CoA carboxylase, biotin carboxylase subunit: accC (LACOL_1453); acetyl-CoA carboxylase carboxyl transferase subunit alpha: accA (LACOL_1451); acetyl-CoA carboxylase carboxyl transferase subunit beta: accD (LACOL_1452); acetyl-CoA carboxylase biotin carboxyl carrier protein: accB (LACOL_1454).
* Fumarate <=> (S)-Malate. (S)-Malate <=> Fumarate + H2O (R01082, EC 4.2.1.2). Catalysed by fumarate hydratase, class II: fumC1 (LACOL_1036), fumC2 (LACOL_1089).
* Crotonoyl-CoA <=> (S)-3-Hydroxybutanoyl-CoA. (S)-3-Hydroxybutanoyl-CoA <=> Crotonoyl-CoA + H2O (R03026, EC 4.2.1.150). Catalysed by short-chain-enoyl-CoA hydratase: LACOL_1481.
* (R)-3-Hydroxybutanoyl-CoA <=> Crotonoyl-CoA. (R)-3-Hydroxybutanoyl-CoA <=> Crotonoyl-CoA + H2O (R03027, EC 4.2.1.55). Catalysed by 3-hydroxybutyryl-CoA dehydratase: LACOL_1479.
* Pyruvate => Oxaloacetate. ATP + Pyruvate + HCO3- <=> ADP + Orthophosphate + Oxaloacetate (R00344, EC 6.4.1.1). Catalysed by pyruvate carboxylase: pycA (LACOL_1145).
* alpha-D-Glucose => alpha-D-Glucose 6-phosphate. ATP + alpha-D-Glucose <=> ADP + alpha-D-Glucose 6-phosphate (R01786, EC 2.7.1.2). Catalysed by glucokinase: glcK (LACOL_0779).
* Glycine => L-Serine. 5,10-Methylenetetrahydrofolate + Glycine + H2O <=> Tetrahydrofolate + L-Serine (R00945, EC 2.1.2.1). Catalysed by glycine hydroxymethyltransferase: LACOL_1314.
* Glycine => Ammonia. Glycine + Tetrahydrofolate + NAD+ <=> 5,10-Methylenetetrahydrofolate + Ammonia + CO2 + NADH + H+ (R01221, EC 1.4.1.27). Catalysed by dihydrolipoyl dehydrogenase: pdhD (LACOL_1150).
* Formate + Tetrahydrofolate => 10-Formyltetrahydrofolate. Tetrahydrofolate + Formate + ATP <=> ADP + Orthophosphate + 10-Formyltetrahydrofolate (R00943, EC 6.3.4.3). Catalysed by formate--tetrahydrofolate ligase: LACOL_0912.
* 10-Formyltetrahydrofolate => 5,10-Methenyltetrahydrofolate. 5,10-Methenyltetrahydrofolate + H2O <=> 10-Formyltetrahydrofolate + H+ (R01655, EC 3.5.4.9). Catalysed by methylenetetrahydrofolate dehydrogenase (NADP+) / methenyltetrahydrofolate cyclohydrolase: folD (LACOL_0850).
* 5,10-Methenyltetrahydrofolate => 5,10-Methylenetetrahydrofolate. 5,10-Methylenetetrahydrofolate + NADP+ <=> 5,10-Methenyltetrahydrofolate + NADPH (R01220, EC 1.5.1.5). Catalysed by methylenetetrahydrofolate dehydrogenase (NADP+) / methenyltetrahydrofolate cyclohydrolase: folD.
* Dihydrolipoylprotein => Lipoylprotein. Dihydrolipoylprotein + NAD+ <=> Lipoylprotein + NADH + H+ (R03815, EC 1.8.1.4). Catalysed by dihydrolipoyl dehydrogenase: pdhD.
* D-Ribose 5-phosphate <=> 5-Phospho-alpha-D-ribose 1-diphosphate. ATP + D-Ribose 5-phosphate <=> AMP + 5-Phospho-alpha-D-ribose 1-diphosphate (R01049, EC 2.7.6.1). Catalysed by ribose-phosphate pyrophosphokinase: prs2 (LACOL_1163), prs1 (LACOL_1539).
* Pyruvate => Acetyl-CoA. Pyruvate + CoA + NAD+ <=> Acetyl-CoA + CO2 + NADH + H+ (R00209, EC 1.2.1.104). Catalysed by pyruvate dehydrogenase E1 component subunit alpha: pdhA (LACOL_1153); pyruvate dehydrogenase E1 component subunit beta: pdhB (LACOL_1152); dihydrolipoyl dehydrogenase: pdhD; pyruvate dehydrogenase E2 component (dihydrolipoyllysine-residue acetyltransferase): pdhC (LACOL_1151).
* Crotonoyl-CoA => Butanoyl-CoA. Butanoyl-CoA + NAD+ <=> Crotonoyl-CoA + NADH + H+ (R01171, EC 1.3.1.44). Catalysed by enoyl-[acyl-carrier protein] reductase / trans-2-enoyl-CoA reductase (NAD+): LACOL_1478.
* (S)-3-Hydroxybutanoyl-CoA <=> Acetoacetyl-CoA. (S)-3-Hydroxybutanoyl-CoA + NADP+ <=> Acetoacetyl-CoA + NADPH + H+ (R01976, EC 1.1.1.157). Catalysed by 3-hydroxybutyryl-CoA dehydrogenase: LACOL_1403.
* 2-Oxoglutarate => Succinyl-CoA. 2-Oxoglutarate + CoA + NAD+ <=> Succinyl-CoA + CO2 + NADH + H+ (R08549, EC 1.2.1.105). Catalysed by dihydrolipoyl dehydrogenase: pdhD.
* alpha-D-Glucose 6-phosphate <=> beta-D-Fructose 6-phosphate (R02740, EC 5.3.1.9). Catalysed by glucose-6-phosphate isomerase: pgi.
* Ammonia => Carbamoyl phosphate. ATP + Ammonia + HCO3- <=> ADP + Carbamoyl phosphate + H2O (R00150, EC 2.7.2.2). Catalysed by carbamate kinase: arcC (LACOL_0130).
* D-Gluconic acid => 6-Phospho-D-gluconate. ATP + D-Gluconic acid <=> ADP + 6-Phospho-D-gluconate (R01737, EC 2.7.1.12). Catalysed by gluconokinase: gntK (LACOL_0566).

Name of this pathway: Carbon metabolism - Paucilactobacillus oligofermentans
KEGG pathway lol01200
Class: Pathway map

Modules complete in this genome:
* Cysteine biosynthesis, serine => cysteine (M00021)
* Glycolysis, core module involving three-carbon compounds (M00002)
* Pentose phosphate pathway (Pentose phosphate cycle) (M00004)
* PRPP biosynthesis, ribose-5P => PRPP (M00005)
* Pentose phosphate pathway, oxidative phase, glucose-6P => ribulose-5P (M00006)
* Pentose phosphate pathway, non-oxidative phase, fructose-6P => ribose-5P (M00007)
* Phosphate acetyltransferase-acetate kinase pathway, acetyl-CoA => acetate (M00579)
* Pyruvate oxidation, pyruvate => acetyl-CoA (M00307)
